A KEGG organism pathway
Organism: Dermatophagoides pteronyssinus (European house dust mite) (Eukaryotes > Animals > other Arthropods > Chelicerates)
The steps and any description are KEGG's general ones. This genome's genes are matched to them by orthology.

Reaction sequence 1:
Step 1: beta-D-Glucose 6-phosphate <=> D-Glucono-1,5-lactone 6-phosphate. beta-D-Glucose 6-phosphate + NADP+ <=> D-Glucono-1,5-lactone 6-phosphate + NADPH + H+ (R02736, EC 1.1.1.363, 1.1.1.49). Catalysed by glucose-6-phosphate 1-dehydrogenase: 113797088, 113799752. Alternatively: beta-D-Glucose 6-phosphate + NAD+ <=> D-Glucono-1,5-lactone 6-phosphate + NADH + H+ (R10907, EC 1.1.1.363). Catalysed by glucose-6-phosphate 1-dehydrogenase: 113797088, 113799752.
Step 2: D-Glucono-1,5-lactone 6-phosphate <=> 6-Phospho-D-gluconate. D-Glucono-1,5-lactone 6-phosphate + H2O <=> 6-Phospho-D-gluconate (R02035, EC 3.1.1.31). Catalysed by 6-phosphogluconolactonase: 113796687, Pgls (113797452).
Step 3: 6-Phospho-D-gluconate <=> D-Ribulose 5-phosphate. 6-Phospho-D-gluconate + NADP+ <=> D-Ribulose 5-phosphate + CO2 + NADPH + H+ (R01528, EC 1.1.1.44). Catalysed by 6-phosphogluconate dehydrogenase: 113788659, Pgd (113794111), 113794481. Alternatively: 6-Phospho-D-gluconate + NAD+ <=> D-Ribulose 5-phosphate + CO2 + NADH + H+ (R10221, EC 1.1.1.343). Catalysed by 6-phosphogluconate dehydrogenase: 113788659, Pgd, 113794481.
Step 4: D-Ribulose 5-phosphate <=> D-Xylulose 5-phosphate (R01529, EC 5.1.3.1). Catalysed by ribulose-phosphate 3-epimerase: Rpe (113789764), 113799891.
Step 5: From the product of step 3: D-Ribulose 5-phosphate <=> D-Ribose 5-phosphate. D-Ribose 5-phosphate <=> D-Ribulose 5-phosphate (R01056, EC 5.3.1.6). Catalysed by ribose 5-phosphate isomerase A: Rpi (113795094).
Step 6: D-Ribose 5-phosphate + D-Xylulose 5-phosphate <=> Sedoheptulose 7-phosphate + D-Glyceraldehyde 3-phosphate. Sedoheptulose 7-phosphate + D-Glyceraldehyde 3-phosphate <=> D-Ribose 5-phosphate + D-Xylulose 5-phosphate (R01641, EC 2.2.1.1). Catalysed by transketolase: 113795506.
Step 7: Sedoheptulose 7-phosphate + D-Glyceraldehyde 3-phosphate <=> D-Erythrose 4-phosphate + D-Fructose 6-phosphate (R08575, EC 2.2.1.2). Catalysed by transaldolase: Taldo (113798210).
Step 8: D-Erythrose 4-phosphate + D-Xylulose 5-phosphate <=> D-Fructose 6-phosphate + D-Glyceraldehyde 3-phosphate. D-Fructose 6-phosphate + D-Glyceraldehyde 3-phosphate <=> D-Erythrose 4-phosphate + D-Xylulose 5-phosphate (R01067, EC 2.2.1.1). Catalysed by transketolase: 113795506.
Step 9: D-Fructose 6-phosphate <=> alpha-D-Glucose 6-phosphate. alpha-D-Glucose 6-phosphate <=> D-Fructose 6-phosphate (R13199, EC 5.3.1.9). Catalysed by glucose-6-phosphate isomerase: 113796682, Pgi (113798738), 113799007.
Step 10: alpha-D-Glucose 6-phosphate <=> beta-D-Glucose 6-phosphate (R02739, EC 5.3.1.9). Catalysed by glucose-6-phosphate isomerase: 113796682, Pgi, 113799007.

Reaction sequence 2 (genes listed for only part of it):
Step 1: CO2 + D-Ribulose 1,5-bisphosphate <=> 3-Phospho-D-glycerate. Reaction R00024. No gene is listed for this step.
Step 2: 3-Phospho-D-glycerate <=> 3-Phospho-D-glyceroyl phosphate. ATP + 3-Phospho-D-glycerate <=> ADP + 3-Phospho-D-glyceroyl phosphate (R01512, EC 2.7.2.3). Catalysed by phosphoglycerate kinase: 113788318, 113796637, 113799024.
Step 3: 3-Phospho-D-glyceroyl phosphate <=> D-Glyceraldehyde 3-phosphate. D-Glyceraldehyde 3-phosphate + Orthophosphate + NAD+ <=> 3-Phospho-D-glyceroyl phosphate + NADH + H+ (R01061, EC 1.2.1.12). Catalysed by glyceraldehyde 3-phosphate dehydrogenase (phosphorylating): 113796658, 113798104.
Step 4: D-Glyceraldehyde 3-phosphate <=> Glycerone phosphate (R01015, EC 5.3.1.1). Catalysed by triosephosphate isomerase (TIM): 113788601, 113792354, Tpi (113792870).
Step 5: D-Glyceraldehyde 3-phosphate + Glycerone phosphate <=> D-Fructose 1,6-bisphosphate. D-Fructose 1,6-bisphosphate <=> Glycerone phosphate + D-Glyceraldehyde 3-phosphate (R01068, EC 4.1.2.13). Catalysed by fructose-bisphosphate aldolase, class I: Ald1 (113789739); fructose-bisphosphate aldolase, class II: 113792320, 113796712.
Step 6: D-Fructose 1,6-bisphosphate <=> D-Fructose 6-phosphate. D-Fructose 1,6-bisphosphate + H2O <=> D-Fructose 6-phosphate + Orthophosphate (R00762, EC 3.1.3.11). Catalysed by fructose-1,6-bisphosphatase I: fbp (113798068).
Step 7: D-Fructose 6-phosphate + D-Glyceraldehyde 3-phosphate <=> D-Erythrose 4-phosphate + D-Xylulose 5-phosphate. Reaction R01067 (113795506), as in step 8 of reaction sequence 1.
Step 8: D-Erythrose 4-phosphate + Glycerone phosphate <=> Sedoheptulose 1,7-bisphosphate. Sedoheptulose 1,7-bisphosphate <=> Glycerone phosphate + D-Erythrose 4-phosphate (R01829, EC 4.1.2.13). Catalysed by fructose-bisphosphate aldolase, class I: Ald1; fructose-bisphosphate aldolase, class II: 113792320, 113796712.
Step 9: From the product of step 7: D-Erythrose 4-phosphate + D-Fructose 6-phosphate <=> Sedoheptulose 7-phosphate + D-Glyceraldehyde 3-phosphate. Reaction R08575 (Taldo), as in step 7 of reaction sequence 1.
Step 10: From the product of step 8: Sedoheptulose 1,7-bisphosphate <=> Sedoheptulose 7-phosphate. Reaction R01845. No gene is listed for this step.
Step 11: Sedoheptulose 7-phosphate + D-Glyceraldehyde 3-phosphate <=> D-Ribose 5-phosphate + D-Xylulose 5-phosphate. Reaction R01641 (113795506), as in step 6 of reaction sequence 1.
Step 12: D-Ribose 5-phosphate <=> D-Ribulose 5-phosphate. Reaction R01056 (Rpi), as in step 5 of reaction sequence 1.
Step 13: From the product of step 11: D-Xylulose 5-phosphate <=> D-Ribulose 5-phosphate. Reaction R01529 (Rpe, 113799891), as in step 4 of reaction sequence 1.
Step 14: D-Ribulose 5-phosphate <=> D-Ribulose 1,5-bisphosphate. Reaction R01523. No gene is listed for this step.

Further reactions:
- Acetyl-CoA <=> Malonyl-CoA. ATP + Acetyl-CoA + HCO3- <=> ADP + Orthophosphate + Malonyl-CoA (R00742, EC 6.4.1.2). Catalysed by acetyl-CoA carboxylase / biotin carboxylase 1: ACC (113793363).
- 3-Hydroxypropionyl-CoA <=> Propenoyl-CoA. 3-Hydroxypropionyl-CoA <=> Propenoyl-CoA + H2O (R03045, EC 4.2.1.17). Catalysed by enoyl-CoA hydratase: Echs1 (113793051); enoyl-CoA hydratase / long-chain 3-hydroxyacyl-CoA dehydrogenase: Mtpalpha (113799485).
- Propanoyl-CoA <=> (S)-Methylmalonyl-CoA. ATP + Propanoyl-CoA + HCO3- <=> ADP + Orthophosphate + (S)-Methylmalonyl-CoA (R01859, EC 6.4.1.3). Catalysed by propionyl-CoA carboxylase alpha subunit: 113797824; propionyl-CoA carboxylase beta subunit: 113798714.
- (S)-Methylmalonyl-CoA <=> (R)-Methylmalonyl-CoA. (R)-Methylmalonyl-CoA <=> (S)-Methylmalonyl-CoA (R02765, EC 5.1.99.1). Catalysed by methylmalonyl-CoA/ethylmalonyl-CoA epimerase: 113790279.
- (R)-Methylmalonyl-CoA <=> Succinyl-CoA (R00833, EC 5.4.99.2). Catalysed by methylmalonyl-CoA mutase: 113792137.
- Succinate <=> Fumarate. Quinone + Succinate <=> Hydroquinone + Fumarate (R02164, EC 1.3.5.1). Catalysed by succinate dehydrogenase (ubiquinone) flavoprotein subunit: SdhA (113791554); succinate dehydrogenase (ubiquinone) iron-sulfur subunit: 113789859; succinate dehydrogenase (ubiquinone) cytochrome b560 subunit: 113791665; succinate dehydrogenase (ubiquinone) membrane anchor subunit: SdhD (113798404).
- Fumarate <=> (S)-Malate. (S)-Malate <=> Fumarate + H2O (R01082, EC 4.2.1.2). Catalysed by fumarate hydratase, class II: 113794676, 113797544.
- Crotonoyl-CoA <=> (S)-3-Hydroxybutanoyl-CoA. (S)-3-Hydroxybutanoyl-CoA <=> Crotonoyl-CoA + H2O (R03026, EC 4.2.1.17). Catalysed by enoyl-CoA hydratase: Echs1; enoyl-CoA hydratase / long-chain 3-hydroxyacyl-CoA dehydrogenase: Mtpalpha.
- (S)-3-Hydroxybutanoyl-CoA <=> Acetoacetyl-CoA. (S)-3-Hydroxybutanoyl-CoA + NAD+ <=> Acetoacetyl-CoA + NADH + H+ (R01975, EC 1.1.1.35). Catalysed by 3-hydroxyacyl-CoA dehydrogenase: 113794498, 113794509.
- Acetoacetyl-CoA <=> Acetyl-CoA. 2 Acetyl-CoA <=> CoA + Acetoacetyl-CoA (R00238, EC 2.3.1.9). Catalysed by acetyl-CoA C-acetyltransferase: 113790110, 113790873, Acat1 (113799592).
- Pyruvate <=> Oxaloacetate. ATP + Pyruvate + HCO3- <=> ADP + Orthophosphate + Oxaloacetate (R00344, EC 6.4.1.1). Catalysed by pyruvate carboxylase: PCB (113794274).
- Oxaloacetate <=> (S)-Malate. (S)-Malate + NAD+ <=> Oxaloacetate + NADH + H+ (R00342, EC 1.1.1.37). Catalysed by malate dehydrogenase: Mdh1 (113790507); malate dehydrogenase: Mdh2 (113791514).
- 2-Oxoglutarate <=> Isocitrate. Isocitrate + NADP+ <=> 2-Oxoglutarate + CO2 + NADPH + H+ (R00267, EC 1.1.1.42). Catalysed by isocitrate dehydrogenase: 113789067, 113793074.
- Isocitrate <=> cis-Aconitate. Isocitrate <=> cis-Aconitate + H2O (R01900, EC 4.2.1.3). Catalysed by aconitate hydratase: 113798854, 113799229.
- cis-Aconitate <=> Citrate. Citrate <=> cis-Aconitate + H2O (R01325, EC 4.2.1.3). Catalysed by aconitate hydratase: 113798854, 113799229.
- Citrate <=> Acetyl-CoA. ATP + Citrate + CoA <=> ADP + Orthophosphate + Acetyl-CoA + Oxaloacetate (R00352, EC 2.3.3.8). Catalysed by ATP citrate (pro-S)-lyase: ATPCL (113791137).
- (2S)-Ethylmalonyl-CoA <=> (2R)-Ethylmalonyl-CoA (R09979, EC 5.1.99.1). Catalysed by methylmalonyl-CoA/ethylmalonyl-CoA epimerase: 113790279.
- Oxaloacetate + Acetyl-CoA <=> Citrate. Citrate + CoA <=> Acetyl-CoA + H2O + Oxaloacetate (R00351, EC 2.3.3.1). Catalysed by citrate synthase: kdn (113795567).
- Isocitrate <=> Oxalosuccinate. Isocitrate + NADP+ <=> Oxalosuccinate + NADPH + H+ (R01899, EC 1.1.1.42). Catalysed by isocitrate dehydrogenase: 113789067, 113793074.
- Oxalosuccinate <=> 2-Oxoglutarate. Oxalosuccinate <=> 2-Oxoglutarate + CO2 (R00268, EC 1.1.1.42). Catalysed by isocitrate dehydrogenase: 113789067, 113793074.
- 2-Oxoglutarate <=> L-Glutamate. L-Glutamate + NADP+ + H2O <=> 2-Oxoglutarate + Ammonia + NADPH + H+ (R00248, EC 1.4.1.3). Catalysed by glutamate dehydrogenase (NAD(P)+): Gdh (113796431).
- Glutaryl-CoA <=> Crotonoyl-CoA. Glutaryl-CoA + Electron-transferring flavoprotein <=> Crotonoyl-CoA + Reduced electron-transferring flavoprotein + CO2 (R02488, EC 1.3.8.6). Catalysed by glutaryl-CoA dehydrogenase: 113794194.
- Glycine <=> L-Serine. 5,10-Methylenetetrahydrofolate + Glycine + H2O <=> Tetrahydrofolate + L-Serine (R00945, EC 2.1.2.1). Catalysed by glycine hydroxymethyltransferase: 113788303, Shmt (113796412).
- L-Serine <=> Hydroxypyruvate. L-Serine + Glyoxylate <=> Hydroxypyruvate + Glycine (R00588, EC 2.6.1.45). Catalysed by alanine-glyoxylate transaminase / serine-glyoxylate transaminase / serine-pyruvate transaminase: Agxt (113797964).
- Hydroxypyruvate <=> D-Glycerate. D-Glycerate + NAD+ <=> Hydroxypyruvate + NADH + H+ (R01388, EC 1.1.1.81). Catalysed by glyoxylate/hydroxypyruvate reductase: 113789079.
- D-Glycerate <=> 2-Phospho-D-glycerate. D-Glycerate + ATP <=> 2-Phospho-D-glycerate + ADP (R08572, EC 2.7.1.165). Catalysed by glycerate 2-kinase: 113793144.
- 2-Phospho-D-glycerate <=> Phosphoenolpyruvate. 2-Phospho-D-glycerate <=> Phosphoenolpyruvate + H2O (R00658, EC 4.2.1.11). Catalysed by enolase 1/2/3: 113788696, Eno (113791711).
- 5-Carboxy-2-pentenoyl-CoA <=> (3S)-3-Hydroxyadipyl-CoA. 5-Carboxy-2-pentenoyl-CoA + H2O <=> (3S)-3-Hydroxyadipyl-CoA (R06942, EC 4.2.1.17). Catalysed by enoyl-CoA hydratase: Echs1; enoyl-CoA hydratase / long-chain 3-hydroxyacyl-CoA dehydrogenase: Mtpalpha.
- (3S)-3-Hydroxyadipyl-CoA <=> 3-Oxoadipyl-CoA. (3S)-3-Hydroxyadipyl-CoA + NAD+ <=> 3-Oxoadipyl-CoA + NADH + H+ (R06941, EC 1.1.1.35). Catalysed by 3-hydroxyacyl-CoA dehydrogenase: 113794498, 113794509.
- Oxaloacetate <=> L-Aspartate. L-Aspartate + 2-Oxoglutarate <=> Oxaloacetate + L-Glutamate (R00355, EC 2.6.1.1). Catalysed by aspartate aminotransferase, cytoplasmic: Got1 (113798183); aspartate aminotransferase, mitochondrial: 113790450, Got2 (113799269).
- Pyruvate <=> L-Alanine. L-Alanine + 2-Oxoglutarate <=> Pyruvate + L-Glutamate (R00258, EC 2.6.1.2). Catalysed by alanine transaminase: 113791880, 113798708.
- Acetate <=> Acetyl-CoA. ATP + Acetate + CoA <=> AMP + Diphosphate + Acetyl-CoA (R00235, EC 6.2.1.1). Catalysed by acetyl-CoA synthetase: 113789958, AcCoAS (113791277), 113792128.
- Formate + Tetrahydrofolate <=> 10-Formyltetrahydrofolate. Tetrahydrofolate + Formate + ATP <=> ADP + Orthophosphate + 10-Formyltetrahydrofolate (R00943, EC 6.3.4.3). Catalysed by methylenetetrahydrofolate dehydrogenase (NADP+) / methenyltetrahydrofolate cyclohydrolase / formyltetrahydrofolate synthetase: 113795631.
- 10-Formyltetrahydrofolate <=> 5,10-Methenyltetrahydrofolate. 5,10-Methenyltetrahydrofolate + H2O <=> 10-Formyltetrahydrofolate + H+ (R01655, EC 3.5.4.9). Catalysed by methylenetetrahydrofolate dehydrogenase (NADP+) / methenyltetrahydrofolate cyclohydrolase / formyltetrahydrofolate synthetase: 113795631.
- 5,10-Methenyltetrahydrofolate <=> 5,10-Methylenetetrahydrofolate. 5,10-Methylenetetrahydrofolate + NADP+ <=> 5,10-Methenyltetrahydrofolate + NADPH (R01220, EC 1.5.1.5). Catalysed by methylenetetrahydrofolate dehydrogenase (NADP+) / methenyltetrahydrofolate cyclohydrolase / formyltetrahydrofolate synthetase: 113795631.
- (2R)-3-Sulfolactate <=> 3-Sulfopyruvate. (2R)-3-Sulfolactate + NAD+ <=> 3-Sulfopyruvate + NADH + H+ (R07136, EC 1.1.1.37). Catalysed by malate dehydrogenase: Mdh1; malate dehydrogenase: Mdh2.
- 3-Oxopropanoate <=> Acetyl-CoA. 3-Oxopropanoate + CoA + NAD+ <=> Acetyl-CoA + CO2 + NADH + H+ (R00705, EC 1.2.1.18, 1.2.1.27). Catalysed by malonate-semialdehyde dehydrogenase (acetylating) / methylmalonate-semialdehyde dehydrogenase: 113795369.
- 3-Oxopropanoate <=> Acetyl-CoA. 3-Oxopropanoate + CoA + NADP+ <=> Acetyl-CoA + CO2 + NADPH + H+ (R00706, EC 1.2.1.18). Catalysed by malonate-semialdehyde dehydrogenase (acetylating) / methylmalonate-semialdehyde dehydrogenase: 113795369.
- Glycerone <=> Glycerone phosphate. ATP + Glycerone <=> ADP + Glycerone phosphate (R01011, EC 2.7.1.29). Catalysed by triose/dihydroxyacetone kinase / FAD-AMP lyase (cyclizing): 113798127.
- D-Fructose 6-phosphate <=> D-Fructose 1,6-bisphosphate. ATP + D-Fructose 6-phosphate <=> ADP + D-Fructose 1,6-bisphosphate (R00756, EC 2.7.1.11). Catalysed by 6-phosphofructokinase 1: Pfk (113794541), 113798301; 6-phosphofructokinase: 113788327.
- (S)-Malate <=> Pyruvate + CO2. (S)-Malate + NADP+ <=> Pyruvate + CO2 + NADPH + H+ (R00216, EC 1.1.1.40). Catalysed by malate dehydrogenase (oxaloacetate-decarboxylating)(NADP+): 113794146.
- Sulfate <=> Adenylyl sulfate. ATP + Sulfate <=> Diphosphate + Adenylyl sulfate (R00529, EC 2.7.7.4). Catalysed by 3'-phosphoadenosine 5'-phosphosulfate synthase: Papss (113791870).
- Adenylyl sulfate <=> 3'-Phosphoadenylyl sulfate. ATP + Adenylyl sulfate <=> ADP + 3'-Phosphoadenylyl sulfate (R00509, EC 2.7.1.25). Catalysed by 3'-phosphoadenosine 5'-phosphosulfate synthase: Papss.
- Acetaldehyde <=> Acetate. Acetaldehyde + NAD+ + H2O <=> Acetate + NADH + H+ (R00710, EC 1.2.1.3). Catalysed by aldehyde dehydrogenase (NAD+): 113789421, 113793411, 113796096; aldehyde dehydrogenase family 7 member A1: Aldh7A1 (113798509).
- Acetaldehyde <=> Acetate. Acetaldehyde + NADP+ + H2O <=> Acetate + NADPH + H+ (R00711, EC 1.2.1.5). Catalysed by aldehyde dehydrogenase (NAD(P)+): 113791015, 113799854.
- Glycolate <=> Glyoxylate. Glycolate + NADP+ <=> Glyoxylate + NADPH + H+ (R00465, EC 1.1.1.79). Catalysed by glyoxylate/hydroxypyruvate reductase: 113789079.
- Glycolate <=> Glyoxylate. Glycolate + Oxygen <=> Glyoxylate + Hydrogen peroxide (R00475, EC 1.1.3.15). Catalysed by (S)-2-hydroxy-acid oxidase: Hao (113796575).
- Succinate <=> Succinyl-CoA. ITP + Succinate + CoA <=> IDP + Orthophosphate + Succinyl-CoA (R00727, EC 6.2.1.4). Catalysed by succinyl-CoA synthetase alpha subunit: Scsalpha1 (113794983); succinyl-CoA synthetase beta subunit: ScsbetaA (113793781), 113799743.
- Fumarate + Acetoacetate <=> 4-Fumarylacetoacetate. Acetoacetate + Fumarate <=> 4-Fumarylacetoacetate + H2O (R01364, EC 3.7.1.2). Catalysed by fumarylacetoacetase: Faa (113794763).
- Pyruvate <=> Phosphoenolpyruvate. ATP + Pyruvate <=> ADP + Phosphoenolpyruvate (R00200, EC 2.7.1.40). Catalysed by pyruvate kinase: 113789548, Rcd1 (113792214), 113794433, 113796769, 113799412.
- Pyruvate <=> Acetyl-CoA. Pyruvate + CoA + NAD+ <=> Acetyl-CoA + CO2 + NADH + H+ (R00209, EC 1.2.1.104). Catalysed by pyruvate dehydrogenase E1 component subunit alpha: 113790132, 113798564; pyruvate dehydrogenase E1 component subunit beta: Pdhb (113794672); dihydrolipoyl dehydrogenase: 113797935; pyruvate dehydrogenase E2 component (dihydrolipoyllysine-residue acetyltransferase): muc (113793449).
- Succinate semialdehyde <=> Succinate. Succinate semialdehyde + NAD+ + H2O <=> Succinate + NADH + H+ (R00713, EC 1.2.1.24). Catalysed by succinate-semialdehyde dehydrogenase: Ssadh (113790174).
- Oxaloacetate <=> Phosphoenolpyruvate. GTP + Oxaloacetate <=> GDP + Phosphoenolpyruvate + CO2 (R00431, EC 4.1.1.32). Catalysed by phosphoenolpyruvate carboxykinase (GTP): 113797290.
- Oxaloacetate <=> Phosphoenolpyruvate. ITP + Oxaloacetate <=> IDP + Phosphoenolpyruvate + CO2 (R00726, EC 4.1.1.32). Catalysed by phosphoenolpyruvate carboxykinase (GTP): 113797290.
- L-Glutamate <=> L-Glutamine. 2 L-Glutamate + NAD+ <=> L-Glutamine + 2-Oxoglutarate + NADH + H+ (R00093, EC 1.4.1.14). Catalysed by glutamate synthase (NADH): 113798827.
- L-Glutamate <=> 2-Oxoglutarate. L-Glutamate + NAD+ + H2O <=> 2-Oxoglutarate + Ammonia + NADH + H+ (R00243, EC 1.4.1.3). Catalysed by glutamate dehydrogenase (NAD(P)+): Gdh.
- 2-Oxoglutarate <=> Succinyl-CoA. 2-Oxoglutarate + CoA + NAD+ <=> Succinyl-CoA + CO2 + NADH + H+ (R08549, EC 1.2.1.105). Catalysed by 2-oxoglutarate dehydrogenase E1 component: Ogdh (113788776); dihydrolipoyl dehydrogenase: 113797935; 2-oxoglutarate dehydrogenase E2 component (dihydrolipoamide succinyltransferase): 113794249.
- L-Glutamate <=> 4-Aminobutanoate. L-Glutamate <=> 4-Aminobutanoate + CO2 (R00261, EC 4.1.1.15). Catalysed by glutamate decarboxylase: Gad1 (113799435).
- 4-Aminobutanoate <=> Succinate semialdehyde. 4-Aminobutanoate + 2-Oxoglutarate <=> Succinate semialdehyde + L-Glutamate (R01648, EC 2.6.1.19). Catalysed by 4-aminobutyrate aminotransferase / (S)-3-amino-2-methylpropionate transaminase: Gabat (113795380).
- L-Glutamate <=> L-Glutamyl-tRNA(Glu). tRNA(Glu) + L-Glutamate + ATP <=> L-Glutamyl-tRNA(Glu) + Diphosphate + AMP (R05578, EC 6.1.1.17). Catalysed by glutamyl-tRNA synthetase: 113788629, 113792338, GluRS-m (113796830); bifunctional glutamyl/prolyl-tRNA synthetase: GluProRS (113797741).
- 5-Aminolevulinate <=> Porphobilinogen. 2 5-Aminolevulinate <=> Porphobilinogen + 2 H2O (R00036, EC 4.2.1.24). Catalysed by porphobilinogen synthase: Pbgs (113797656).
- Porphobilinogen <=> Hydroxymethylbilane. 4 Porphobilinogen + H2O <=> Hydroxymethylbilane + 4 Ammonia (R00084, EC 2.5.1.61). Catalysed by hydroxymethylbilane synthase: Hmbs (113791608).
- Isocitrate <=> 2-Oxoglutarate. Isocitrate + NAD+ <=> 2-Oxoglutarate + CO2 + NADH + H+ (R00709, EC 1.1.1.41). Catalysed by isocitrate dehydrogenase (NAD+): Idh3g (113789780), Idh3b (113797315), Idh3a (113799515).
- 3-Phospho-D-glycerate <=> 3-Phosphonooxypyruvate. 3-Phospho-D-glycerate + NAD+ <=> 3-Phosphonooxypyruvate + NADH + H+ (R01513, EC 1.1.1.95). Catalysed by D-3-phosphoglycerate dehydrogenase / 2-oxoglutarate reductase: 113794087.
- D-Fructose 6-phosphate <=> D-Fructose 1,6-bisphosphate. Diphosphate + D-Fructose 6-phosphate <=> Orthophosphate + D-Fructose 1,6-bisphosphate (R00764, EC 2.7.1.90). Catalysed by diphosphate-dependent phosphofructokinase: 113795320, 113796147.
- D-Ribose 5-phosphate <=> 5-Phospho-alpha-D-ribose 1-diphosphate. ATP + D-Ribose 5-phosphate <=> AMP + 5-Phospho-alpha-D-ribose 1-diphosphate (R01049, EC 2.7.6.1). Catalysed by ribose-phosphate pyrophosphokinase: 113788703, Prps (113798346).
- L-2-Aminoadipate 6-semialdehyde <=> L-2-Aminoadipate. L-2-Aminoadipate 6-semialdehyde + NAD+ + H2O <=> L-2-Aminoadipate + NADH + H+ (R03102, EC 1.2.1.31). Catalysed by aldehyde dehydrogenase family 7 member A1: Aldh7A1.
- L-2-Aminoadipate 6-semialdehyde <=> L-2-Aminoadipate. L-2-Aminoadipate 6-semialdehyde + NADP+ + H2O <=> L-2-Aminoadipate + NADPH + H+ (R03103, EC 1.2.1.31). Catalysed by aldehyde dehydrogenase family 7 member A1: Aldh7A1.
- L-Serine <=> 5,10-Methylenetetrahydromethanopterin. L-Serine + 5,6,7,8-Tetrahydromethanopterin <=> 5,10-Methylenetetrahydromethanopterin + Glycine + H2O (R09099, EC 2.1.2.1). Catalysed by glycine hydroxymethyltransferase: 113788303, Shmt.
- 2-Phospho-D-glycerate <=> 3-Phospho-D-glycerate (R01518, EC 5.4.2.11, 5.4.2.12). Catalysed by 2,3-bisphosphoglycerate-dependent phosphoglycerate mutase: 113794532; 2,3-bisphosphoglycerate-independent phosphoglycerate mutase: 113798840.
- alpha-D-Glucose 6-phosphate <=> beta-D-Fructose 6-phosphate (R02740, EC 5.3.1.9). Catalysed by glucose-6-phosphate isomerase: 113796682, Pgi, 113799007.
- Homogentisate <=> 4-Maleylacetoacetate. Homogentisate + Oxygen <=> 4-Maleylacetoacetate (R02519, EC 1.13.11.5). Catalysed by homogentisate 1,2-dioxygenase: hgo (113795527).
- 4-Maleylacetoacetate <=> 4-Fumarylacetoacetate (R03181, EC 5.2.1.2). Catalysed by maleylacetoacetate isomerase: 113791317.
- 3-Fumarylpyruvate <=> Fumarate + Pyruvate. 3-Fumarylpyruvate + H2O <=> Fumarate + Pyruvate (R01085, EC 3.7.1.5). Catalysed by acylpyruvate hydrolase: 113797813.
- S-(Hydroxymethyl)glutathione <=> S-Formylglutathione. S-(Hydroxymethyl)glutathione + NAD+ <=> S-Formylglutathione + NADH + H+ (R06983, EC 1.1.1.284). Catalysed by S-(hydroxymethyl)glutathione dehydrogenase / alcohol dehydrogenase: Fdh (113798740).
- S-Formylglutathione <=> Formate. S-Formylglutathione + H2O <=> Formate + Glutathione (R00527, EC 3.1.2.12). Catalysed by S-formylglutathione hydrolase: 113790877.
- 5-Methyltetrahydrofolate <=> 5,10-Methylenetetrahydrofolate. 5-Methyltetrahydrofolate + NADP+ <=> 5,10-Methylenetetrahydrofolate + NADPH + H+ (R01224, EC 1.5.1.53). Catalysed by methylenetetrahydrofolate reductase (NADPH): 113790060, 113794623.
- D-Gluconic acid <=> 6-Phospho-D-gluconate. ATP + D-Gluconic acid <=> ADP + 6-Phospho-D-gluconate (R01737, EC 2.7.1.12). Catalysed by gluconokinase: 113792753.
- Ammonia <=> L-Glutamine. ATP + L-Glutamate + Ammonia <=> ADP + Orthophosphate + L-Glutamine (R00253, EC 6.3.1.2). Catalysed by glutamine synthetase: 113790525, 113796265, 113798128, 113798147.
- 3'-Phosphoadenylyl sulfate <=> Adenylyl sulfate. 3'-Phosphoadenylyl sulfate + H2O <=> Adenylyl sulfate + Orthophosphate (R00508, EC 3.1.3.7). Catalysed by 3'(2'), 5'-bisphosphate nucleotidase: 113791633; Golgi-resident PAP phosphatase: 113794240.
- Sulfite <=> Sulfate. Sulfite + Oxygen + H2O <=> Sulfate + Hydrogen peroxide (R00533, EC 1.8.3.1). Catalysed by sulfite oxidase: shop (113789848).
- Hydrogen sulfide <=> S-Sulfanylglutathione. Hydrogen sulfide + Glutathione + Quinone <=> S-Sulfanylglutathione + Hydroquinone (R11929, EC 1.8.5.8). Catalysed by eukaryotic sulfide quinone oxidoreductase: Sqor (113790845).
- S-Sulfanylglutathione <=> Sulfite. S-Sulfanylglutathione + Oxygen + H2O <=> Glutathione + Sulfite (R08678, EC 1.13.11.18). Catalysed by sulfur dioxygenase: 113797480.
- Methanethiol <=> Hydrogen sulfide. Methanethiol + Oxygen + H2O <=> Hydrogen sulfide + Formaldehyde + Hydrogen peroxide (R01851, EC 1.8.3.4). Catalysed by methanethiol oxidase: 113794579.
- D-Glucose 1-phosphate <=> UDP-glucose. UTP + D-Glucose 1-phosphate <=> Diphosphate + UDP-glucose (R00289, EC 2.7.7.9). Catalysed by UTP--glucose-1-phosphate uridylyltransferase: UGP (113792097).
- UDP-glucose <=> UDP-glucuronate. UDP-glucose + H2O + 2 NAD+ <=> UDP-glucuronate + 2 NADH + 2 H+ (R00286, EC 1.1.1.22). Catalysed by UDPglucose 6-dehydrogenase: sgl (113790182).
- O-Phospho-L-serine <=> L-Serine. O-Phospho-L-serine + H2O <=> L-Serine + Orthophosphate (R00582, EC 3.1.3.3). Catalysed by phosphoserine phosphatase: 113797218.
- Ethanol <=> Acetaldehyde. Ethanol + NAD+ <=> Acetaldehyde + NADH + H+ (R00754, EC 1.1.1.1). Catalysed by S-(hydroxymethyl)glutathione dehydrogenase / alcohol dehydrogenase: Fdh.
- D-Fructose 1-phosphate <=> Glycerone phosphate. D-Fructose 1-phosphate <=> Glycerone phosphate + D-Glyceraldehyde (R02568, EC 4.1.2.13). Catalysed by fructose-bisphosphate aldolase, class I: Ald1; fructose-bisphosphate aldolase, class II: 113792320, 113796712.
- alpha-D-Glucose <=> beta-D-Glucose (R01602, EC 5.1.3.3). Catalysed by aldose 1-epimerase: 113798702.
- D-Glucono-1,5-lactone <=> D-Gluconic acid. D-Glucono-1,5-lactone + H2O <=> D-Gluconic acid (R01519, EC 3.1.1.17). Catalysed by gluconolactonase: 113798884.
- beta-D-Glucose <=> beta-D-Glucose 6-phosphate. ATP + beta-D-Glucose <=> ADP + beta-D-Glucose 6-phosphate (R01600, EC 2.7.1.1). Catalysed by hexokinase: 113790255, 113796782, 113797155.
- beta-D-Glucose <=> beta-D-Glucose 6-phosphate. beta-D-Glucose + ADP <=> beta-D-Glucose 6-phosphate + AMP (R09086, EC 2.7.1.147). Catalysed by ADP-dependent glucokinase: 113796635.
- alpha-D-Glucose <=> alpha-D-Glucose 6-phosphate. ATP + alpha-D-Glucose <=> ADP + alpha-D-Glucose 6-phosphate (R01786, EC 2.7.1.1). Catalysed by hexokinase: 113790255, 113796782, 113797155.
- alpha-D-Glucose <=> alpha-D-Glucose 6-phosphate. alpha-D-Glucose + ADP <=> alpha-D-Glucose 6-phosphate + AMP (R09085, EC 2.7.1.147). Catalysed by ADP-dependent glucokinase: 113796635.
- D-Glucose 1-phosphate <=> alpha-D-Glucose 6-phosphate (R00959, EC 5.4.2.2). Catalysed by phosphoglucomutase: Pgm1 (113797254); phosphoglucomutase / phosphopentomutase: 113796663, Pgm2a (113799233).
- Benzoyl phosphate <=> Benzoate. Benzoyl phosphate + H2O <=> Benzoate + Orthophosphate (R01421, EC 3.6.1.7). Catalysed by acylphosphatase: 113792248, 113795944.
- Pyridoxamine <=> Pyridoxal. Pyridoxamine + H2O + Oxygen <=> Pyridoxal + Ammonia + Hydrogen peroxide (R01710, EC 1.4.3.5). Catalysed by pyridoxamine 5'-phosphate oxidase: 113788598, 113795935.
- Pyridoxine <=> Pyridoxal. Pyridoxine + Oxygen <=> Pyridoxal + Hydrogen peroxide (R01711, EC 1.4.3.5). Catalysed by pyridoxamine 5'-phosphate oxidase: 113788598, 113795935.
- epsilon-Caprolactone <=> 6-Hydroxyhexanoic acid. epsilon-Caprolactone + H2O <=> 6-Hydroxyhexanoic acid (R03751, EC 3.1.1.17). Catalysed by gluconolactonase: 113798884.
- 3-Hydroxy-3-(4-methylpent-3-en-1-yl)glutaryl-CoA <=> 7-Methyl-3-oxo-6-octenoyl-CoA. 3-Hydroxy-3-(4-methylpent-3-en-1-yl)glutaryl-CoA <=> 7-Methyl-3-oxo-6-octenoyl-CoA + Acetate (R08090, EC 4.1.3.4). Catalysed by hydroxymethylglutaryl-CoA lyase: Hmgcl (113791686).
- 3-Hydroxy-5-methylhex-4-enoyl-CoA <=> 5-Methyl-3-oxo-4-hexenoyl-CoA. 3-Hydroxy-5-methylhex-4-enoyl-CoA + NAD+ <=> 5-Methyl-3-oxo-4-hexenoyl-CoA + NADH + H+ (R08094, EC 1.1.1.35). Catalysed by 3-hydroxyacyl-CoA dehydrogenase: 113794498, 113794509.
- O-Phospho-L-serine <=> 3-Phosphonooxypyruvate. O-Phospho-L-serine + 2-Oxoglutarate <=> 3-Phosphonooxypyruvate + L-Glutamate (R04173, EC 2.6.1.52). Catalysed by phosphoserine aminotransferase: 113790196.
- Chloroacetaldehyde <=> Chloroacetic acid. Chloroacetaldehyde + NAD+ + H2O <=> Chloroacetic acid + NADH + H+ (R05286, EC 1.2.1.3). Catalysed by aldehyde dehydrogenase (NAD+): 113789421, 113793411, 113796096.
- trans-3-Chloro-2-propene-1-ol <=> trans-3-Chloroallyl aldehyde. trans-3-Chloro-2-propene-1-ol + NAD+ <=> trans-3-Chloroallyl aldehyde + NADH + H+ (R05233, EC 1.1.1.1). Catalysed by S-(hydroxymethyl)glutathione dehydrogenase / alcohol dehydrogenase: Fdh.
- trans-3-Chloroallyl aldehyde <=> trans-3-Chloroacrylic acid. trans-3-Chloroallyl aldehyde + H2O <=> trans-3-Chloroacrylic acid + 2 H+ (R05237, EC 1.2.1.3). Catalysed by aldehyde dehydrogenase (NAD+): 113789421, 113793411, 113796096.
- cis-3-Chloro-2-propene-1-ol <=> cis-3-Chloroallyl aldehyde. cis-3-Chloro-2-propene-1-ol + NAD+ <=> cis-3-Chloroallyl aldehyde + NADH + H+ (R05234, EC 1.1.1.1). Catalysed by S-(hydroxymethyl)glutathione dehydrogenase / alcohol dehydrogenase: Fdh.
- cis-3-Chloroallyl aldehyde <=> cis-3-Chloroacrylic acid. cis-3-Chloroallyl aldehyde + H2O <=> cis-3-Chloroacrylic acid + 2 H+ (R05238, EC 1.2.1.3). Catalysed by aldehyde dehydrogenase (NAD+): 113789421, 113793411, 113796096.
- Phenylacetaldehyde <=> Phenylacetic acid. Phenylacetaldehyde + NAD+ + H2O <=> Phenylacetic acid + NADH + H+ (R02536, EC 1.2.1.5). Catalysed by aldehyde dehydrogenase (NAD(P)+): 113791015, 113799854.
- Phenylacetaldehyde <=> Phenylacetic acid. Phenylacetaldehyde + NADP+ + H2O <=> Phenylacetic acid + NADPH + H+ (R02537, EC 1.2.1.5). Catalysed by aldehyde dehydrogenase (NAD(P)+): 113791015, 113799854.
- 1-Hydroxymethylnaphthalene <=> 1-Naphthaldehyde. 1-Hydroxymethylnaphthalene + NAD+ <=> 1-Naphthaldehyde + NADH + H+ (R06917, EC 1.1.1.1). Catalysed by S-(hydroxymethyl)glutathione dehydrogenase / alcohol dehydrogenase: Fdh.
- (2-Naphthyl)methanol <=> 2-Naphthaldehyde. (2-Naphthyl)methanol + NAD+ <=> 2-Naphthaldehyde + NADH + H+ (R06927, EC 1.1.1.1). Catalysed by S-(hydroxymethyl)glutathione dehydrogenase / alcohol dehydrogenase: Fdh.
- Citronellyl-CoA <=> Geranoyl-CoA. Citronellyl-CoA + Acceptor <=> Geranoyl-CoA + Reduced acceptor (R08089, EC 1.3.99.-). Catalysed by citronellyl-CoA dehydrogenase: 113788901.
- L-Fuconate <=> 2-Dehydro-3-deoxy-L-fuconate. L-Fuconate <=> 2-Dehydro-3-deoxy-L-fuconate + H2O (R03688, EC 4.2.1.68). Catalysed by L-fuconate dehydratase: 113794048.

Other genes on the map:
- 113791685: alpha-methylacyl-CoA racemase-like [K01796; EC 5.1.99.4]
- 113793572: dihydrolipoyllysine-residue acetyltransferase component 1 of pyruvate dehydrogenase complex, mitochondrial-like [K13997]

This pathway is Microbial metabolism in diverse environments - Dermatophagoides pteronyssinus (European house dust mite).
KEGG pathway dpte01120
Class: Pathway map

Modules complete in this genome:
- Pentose phosphate pathway (Pentose phosphate cycle) (M00004)
- Pentose phosphate pathway, oxidative phase, glucose-6P => ribulose-5P (M00006)
- Pentose phosphate pathway, non-oxidative phase, fructose-6P => ribose-5P (M00007)
